Starch and sucrose metabolism in Toxoplasma gondii ME49
Subsystem of model_Tgondii_diamond (BioSystemsUM/merlinv4_paper), a genome-scale metabolic model of Toxoplasma gondii ME49. It holds 12 reactions and 13 genes.

1. Starch + Orthophosphate <=> Amylose + D-Glucose 1-phosphate (R02111__in), EC 2.4.1.1
   Orthophosphate + Starch <=> D-Glucose 1-phosphate + Amylose  (inside)
   Genes: TGME49_310670

2. UTP + D-Glucose 1-phosphate <=> Diphosphate + UDP-glucose (R00289__in), EC 2.7.7.64, 2.7.7.9
   D-Glucose 1-phosphate + UTP <=> Diphosphate + UDP-glucose  (inside)
   Genes: TGME49_218200

3. UDP-glucose + H2O <=> UMP + D-Glucose 1-phosphate (R00287__in), EC 3.6.1.9, 3.6.1.8, 3.6.1.45
   H2O + UDP-glucose <=> D-Glucose 1-phosphate + UMP  (inside)
   Genes: TGME49_202300 or TGME49_225810 or TGME49_240450

4. D-Glucose 1-phosphate <=> D-Glucose 6-phosphate (R08639__in), EC 5.4.2.2, 5.4.2.5
   D-Glucose 1-phosphate <=> D-Glucose 6-phosphate  (inside)
   Genes: GPM2 [TGME49_318580]

5. ATP + D-Glucose <=> ADP + D-Glucose 6-phosphate (R00299__in), EC 2.7.1.2, 2.7.1.1
   ATP + D-Glucose <=> D-Glucose 6-phosphate + ADP  (inside)
   Genes: TGME49_265450

6. D-Glucose 6-phosphate <=> D-Fructose 6-phosphate (R00771__in), EC 5.3.1.9
   D-Glucose 6-phosphate <=> D-Fructose 6-phosphate  (inside)
   Genes: TGME49_283790 or GPI [TGME49_283780]

7. ATP + D-Fructose <=> ADP + D-Fructose 6-phosphate (R00760__in), EC 2.7.1.1, 2.7.1.4
   ATP + D-Fructose <=> ADP + D-Fructose 6-phosphate  (inside)
   Genes: TGME49_265450

8. UDP-glucose + alpha-D-Glucose 6-phosphate <=> UDP + alpha,alpha'-Trehalose 6-phosphate (R02737__in), EC 2.4.1.15
   alpha-D-Glucose 6-phosphate + UDP-glucose <=> alpha,alpha'-Trehalose 6-phosphate + UDP  (inside)
   Genes: TGME49_297720

9. Amylose + n D-Glucose <=> n Maltose (R05196__in), EC 2.4.1.25
   D-Glucose + Amylose <=> Maltose  (inside)
   Genes: TGME49_271210

10. Maltodextrin + H2O <=> Maltose (R11262__in), EC 3.2.1.133, 3.2.1.2, 3.2.1.1
   H2O + Maltodextrin <=> Maltose  (inside)
   Genes: TGME49_283490

11. Starch <=> Dextrin + Maltose (R02112__in), EC 3.2.1.133, 3.2.1.2, 3.2.1.1
   Starch <=> Dextrin + Maltose  (inside)
   Genes: TGME49_283490

12. Sucrose 6'-phosphate + H2O <=> Sucrose + Orthophosphate (R00805__in), EC 3.1.3.24
   H2O + Sucrose 6'-phosphate <=> Sucrose + Orthophosphate  (inside)
   Genes: TGME49_217850

Genes: TGME49_218200, TGME49_310670, TGME49_202300, TGME49_225810, TGME49_240450, TGME49_265450, TGME49_283490, TGME49_217850, TGME49_297720, TGME49_283790, GPI, TGME49_271210, GPM2